Acetobacterium woodii DSM 1030 (klamt-lab/tkivui-metabolic-modeling): Citric Acid Cycle
Organism: Acetobacterium woodii DSM 1030
7 reactions.
The model file names no subsystems; reactions are grouped by the subsystem or pathway that their identifiers have in BiGG, VMH, KEGG or MetaCyc, so a group may be only a fragment of its pathway.

1. Fumarase, EC 4.2.1.2
   Fumarate + H2O <=> L-Malate  (cytosol)

2. Malate dehydrogenase, EC 1.1.1.37, 1.1.1.299
   L-Malate + NAD+ <=> H+ + NADH + Oxaloacetate  (cytosol)

3. Citrate synthase, EC 2.3.3.16, 2.3.3.1, 2.3.3.3
   Acetyl-CoA + H2O + Oxaloacetate => Citrate + CoA + H+  (cytosol)

4. Aconitase (half-reaction A, Citrate hydro-lyase), EC 4.2.1.3
   Citrate <=> cis-Aconitate + H2O  (cytosol)

5. Aconitase (half-reaction B, Isocitrate hydro-lyase), EC 4.2.1.3
   cis-Aconitate + H2O <=> Isocitrate  (cytosol)

6. Isocitrate dehydrogenase (NADP), EC 1.1.1.42
   Isocitrate + NADP+ <=> 2-Oxoglutarate + CO2 + NADPH  (cytosol)

7. 2-Oxogluterate dehydrogenase, EC 1.2.1.52, 2.3.1.61, 1.8.1.4, 1.2.4.2
   2-Oxoglutarate + CoA + Oxidized ferredoxin <=> CO2 + Reduced ferredoxin + H+ + Succinyl-CoA  (cytosol)